Tyrosine metabolism in Syntrophobacter fumaroxidans (strain DSM 10017 / MPOB)
Subsystem of Path2Models BMID000000140252, a genome-scale metabolic model of Syntrophobacter fumaroxidans (strain DSM 10017 / MPOB). It holds 13 reactions and 14 genes.
The model assigns no subsystems; reactions are grouped by the KEGG pathway of their KEGG reaction, so a group may be only a fragment of its pathway. Arrows are two-way because the pipeline did not curate directions.

- 2-oxoglutarate + L-tyrosine zwitterion <-> 3-(4-hydroxyphenyl)pyruvate + L-glutamate in the intracellular. L-tyrosine:2-oxoglutarate aminotransferase (EC 2.6.1.1, 2.6.1.5, 2.6.1.57, 2.6.1.9), encoded by Sfum_1171 or Sfum_1665 or Sfum_2015 or Sfum_2116.
- H(+) + H2O + dioxygen + L-tyrosine zwitterion <-> H(+) + NH4(+) + 3-(4-hydroxyphenyl)pyruvate + hydrogen peroxide in the intracellular. L-Tyrosine:oxygen oxidoreductase (deaminating) (EC 1.4.3.2), encoded by Sfum_1171 or Sfum_1665 or Sfum_2015 or Sfum_2116.
- pyruvate + L-tyrosine zwitterion <-> 3-(4-hydroxyphenyl)pyruvate + L-alanine zwitterion in the intracellular. L-tyrosine:pyruvate aminotransferase (EC 2.6.1.58), encoded by Sfum_1171 or Sfum_1665 or Sfum_2015 or Sfum_2116.
- 2 H(+) + succinate(2-) + NADPH <-> 4-oxobutanoate + H2O + NADP(+) in the intracellular. Succinate-semialdehyde:NADP+ oxidoreductase (EC 1.2.1.16, 1.2.1.79), encoded by MetaCyc_GH6P_1338_MONOMER.
- 4-oxobutanoate + pyruvate <-> 4-hydroxy-2-ketopimelate in the intracellular. 4-hydroxy-2-oxo-heptandioate succinate semialdehyde-lyase (pyruvate-forming) (EC 4.1.2.-, 4.1.2.n4), no gene assigned.
- 2-oxohept-3-enedioate + H2O <-> 4-hydroxy-2-ketopimelate in the intracellular. R04895 (EC 4.2.1.-), no gene assigned.
- 3,4-dihydroxyphenylethyleneglycol + NAD(+) <-> H(+) + NADH(2-) + 3,4-dihydroxymandelaldehyde in the intracellular. 3,4-dihydroxyphenylethyleneglycol:NAD+ oxidoreductase (EC 1.1.1.1), encoded by Sfum_0829 or MetaCyc_GH6P_310_MONOMER or MetaCyc_GH6P_787_MONOMER or MetaCyc_GH6P_848_MONOMER or MetaCyc_GH6P_2289_MONOMER or MetaCyc_GH6P_2504_MONOMER or MetaCyc_GH6P_3336_MONOMER or MetaCyc_GH6P_3385_MONOMER.
- H(+) + H(+) + NADH(2-) + 3,4-dihydroxymandelate <-> 3,4-dihydroxymandelaldehyde + H2O + NAD(+) in the intracellular. 3,4-Dihydroxymandelaldehyde:NAD+ oxidoreductase (EC 1.2.1.3, 1.2.1.5), encoded by MetaCyc_GH6P_1338_MONOMER.
- H(+) + NADH(2-) + (4-hydroxyphenyl)acetaldehyde <-> 2-(4-hydroxyphenyl)ethanol + NAD(+) in the intracellular. 4-Hydroxyphenylethanol:NAD+ oxidoreductase (EC 1.1.1.1, 1.1.1.90), encoded by Sfum_0304 or MetaCyc_GH6P_310_MONOMER or MetaCyc_GH6P_787_MONOMER or MetaCyc_GH6P_848_MONOMER or MetaCyc_GH6P_2289_MONOMER or MetaCyc_GH6P_2504_MONOMER or MetaCyc_GH6P_3336_MONOMER or MetaCyc_GH6P_3385_MONOMER.
- 2 H(+) + NADH(2-) + (3E)-5-oxopent-3-ene-1,2,5-tricarboxylate <-> 5-Carboxymethyl-2-hydroxymuconic semialdehyde + H2O + NAD(+) in the intracellular. 5-carboxymethyl-2-hydroxymuconic-semialdehyde:NAD+ oxidoreductase (EC 1.1.1.312, 1.2.1.45, 1.2.1.60), encoded by MetaCyc_GH6P_1338_MONOMER.
- H(+) + 5-Carboxymethyl-2-hydroxymuconic semialdehyde <-> dioxygen + (3,4-dihydroxyphenyl)acetate in the intracellular. 3,4-Dihydroxyphenylacetate:oxygen 2,3-oxidoreductase (decyclizing) (EC 1.13.11.15), no gene assigned.
- 2 H(+) + NADH(2-) + (3,4-dihydroxyphenyl)acetate <-> 3,4-dihydroxyphenylacetaldehyde + H2O + NAD(+) in the intracellular. 3,4-Dihydroxyphenylacetaldehyde:NAD+ oxidoreductase (EC 1.2.1.29, 1.2.1.3, 1.2.1.5), encoded by MetaCyc_GH6P_1338_MONOMER.
- 2 H(+) + NADH(2-) + vanillylmandelate <-> 3-methoxy-4-hydroxyphenylglycolaldehyde + H2O + NAD(+) in the intracellular. 3-Methoxy-4-hydroxyphenylglycolaldehyde:NAD+ oxidoreductase (EC 1.2.1.3, 1.2.1.5), encoded by MetaCyc_GH6P_1338_MONOMER.

Genes: Sfum_0829, MetaCyc_GH6P_310_MONOMER, MetaCyc_GH6P_787_MONOMER, MetaCyc_GH6P_848_MONOMER, MetaCyc_GH6P_2289_MONOMER, MetaCyc_GH6P_2504_MONOMER, MetaCyc_GH6P_3336_MONOMER, MetaCyc_GH6P_3385_MONOMER, Sfum_1171, Sfum_1665, Sfum_2015, Sfum_2116, Sfum_0304, MetaCyc_GH6P_1338_MONOMER